Peptidoglycan biosynthesis in an organism or community that the file does not name
Subsystem of gapfilled_cpd00220_c0 (C-CoMP-STC/GEM-mit1002), a genome-scale metabolic model of an organism or community that the file does not name. It holds 7 reactions and 6 genes.
The model file names no subsystems; reactions are grouped by the subsystem or pathway that their identifiers have in BiGG, VMH, KEGG or MetaCyc, so a group may be only a fragment of its pathway.

- ATP + Ala-Ala + UDP-N-acetylmuramoyl-L-alanyl-gamma-D-glutamyl-L-lysine -> ADP + Phosphate + H+ + UDPMurAc(oyl-L-Ala-D-gamma-Glu-L-Lys-D-Ala-D-Ala) in the cytosol. UDP-N-acetylmuramoyl-L-alanyl-D-glutamyl-L-lysine:alanyl-D-alanine (EC 6.3.2.10), encoded by 2926.
- Undecaprenylphosphate + UDPMurAc(oyl-L-Ala-D-gamma-Glu-L-Lys-D-Ala-D-Ala) <-> UMP + MurAc(oyl-L-Ala-D-gamma-Glu-L-Lys-D-Ala-D-Ala)-diphospho- undecaprenol in the cytosol. UDPMurAc(oyl-L-Ala-D-gamma-Glu-L-Lys-D-Ala-D-Ala):undecaprenyl-phosphate phospho-N-acetylmuramoyl-pentapeptide-transferase (EC 2.7.8.13), encoded by 2925.
- Undecaprenylphosphate + UDP-N-acetylmuramoyl-L-alanyl-D-glutamyl-6-carboxy-L-lysyl-D-alanyl- D-alanine <-> UMP + Undecaprenyl-diphospho-N-acetylmuramoyl-L-alanyl-D-glutamyl-meso-2-6-diaminopimeloyl-D-alanyl-D-alanine in the cytosol. UDP-N-acetylmuramoyl-L-alanyl-gamma-D-glutamyl-meso-2,6-diaminopimeloyl-D-alanyl-D-alanine:undecaprenyl-phosphate phospho-N-acetylmuramoyl-pentapeptide-transferase (EC 2.7.8.13), encoded by 2925.
- UDP-N-acetylglucosamine + Undecaprenyl-diphospho-N-acetylmuramoyl-L-alanyl-D-glutamyl-meso-2-6-diaminopimeloyl-D-alanyl-D-alanine <-> UDP + Undecaprenyl-diphospho-N-acetylmuramoyl--N-acetylglucosamine-L-ala-D-glu-meso-2-6-diaminopimeloyl-D-ala-D-ala in the cytosol. UDP-N-acetyl-D-glucosamine:undecaprenyl-diphospho-N-acetylmuramoyl-L-alanyl-gamma-D-glutamyl-meso-2,6-diaminopimeloyl-D-alanyl-D-alanine 4-beta-N-acetylglucosaminlytransferase (EC 2.4.1.227), encoded by 2922.
- UDP-N-acetylglucosamine + MurAc(oyl-L-Ala-D-gamma-Glu-L-Lys-D-Ala-D-Ala)-diphospho- undecaprenol <-> UDP + Undecaprenyl-diphospho-N-acetylmuramoyl-(N-acetylglucosamine)-L-alanyl-gamma-D-glutamyl-L-lysyl-D-alanyl-D-alanine in the cytosol. UDP-N-acetyl-D-glucosamine:N-acetyl-alpha-D-muramyl(oyl-L-Ala-gamma-D-Glu-L-Lys-D-Ala-D-Ala)-diphosphoundecaprenol 4-beta-N-acetylglucosaminlytransferase (EC 2.4.1.227), encoded by 2922.
- ATP + NH3 + Undecaprenyl-diphospho-N-acetylmuramoyl-(N-acetylglucosamine)-L-alanyl-gamma-D-glutamyl-L-lysyl-D-alanyl-D-alanine -> ADP + Phosphate + H+ + Undecaprenyl-diphospho-N-acetylmuramoyl-(N-acetylglucosamine)-L-alanyl-D-isoglutaminyl-L-lysyl-D-alanyl-D-alanine in the cytosol. Undecaprenyl-diphospho-N-acetylmuramoyl-(N-acetylglucosamine)-L-alanyl-gamma-D-glutamyl-L-lysyl-D-alanyl-D-alanine:ammonia ligase (ADP-forming) (EC 6.3.5.-), encoded by 3079.
- H2O + Bactoprenyl diphosphate -> Phosphate + 2 H+ + Undecaprenylphosphate in the cytosol. Undecaprenyl-diphosphate phosphohydrolase (EC 3.6.1.27), encoded by 2357 or 722.